A KEGG organism pathway
Organism: Corallococcus macrosporus HW-1 (Prokaryotes > Bacteria > Myxococcota > Corallococcus) (part 2 of 3)
The steps and any description are KEGG's general ones. This genome's genes are matched to them by orthology.

Reaction sequence 18 (genes listed for only part of it)
Step 1: Acetyl-CoA <=> Acetoacetyl-CoA. 2 Acetyl-CoA <=> CoA + Acetoacetyl-CoA (R00238, EC 2.3.1.16, 2.3.1.9). Catalysed by acetyl-CoA C-acetyltransferase: LILAB_11485, LILAB_27155; acetyl-CoA acyltransferase: LILAB_33640, fadI (LILAB_34690).
Step 2: Acetoacetyl-CoA + Acetyl-CoA <=> (S)-3-Hydroxy-3-methylglutaryl-CoA. (S)-3-Hydroxy-3-methylglutaryl-CoA + CoA <=> Acetyl-CoA + H2O + Acetoacetyl-CoA (R01978, EC 2.3.3.10). Catalysed by hydroxymethylglutaryl-CoA synthase: LILAB_21430, LILAB_29495.
Step 3: (S)-3-Hydroxy-3-methylglutaryl-CoA <=> (R)-Mevalonate. Reaction R02082. No gene is listed for this step.
Step 4: (R)-Mevalonate <=> (R)-5-Phosphomevalonate. ATP + (R)-Mevalonate <=> ADP + (R)-5-Phosphomevalonate (R02245, EC 2.7.1.36). Catalysed by mevalonate kinase: LILAB_32980.
Step 5: (R)-5-Phosphomevalonate <=> (R)-5-Diphosphomevalonate. ATP + (R)-5-Phosphomevalonate <=> ADP + (R)-5-Diphosphomevalonate (R03245, EC 2.7.4.2). Catalysed by phosphomevalonate kinase: LILAB_32970.
Step 6: (R)-5-Diphosphomevalonate <=> Isopentenyl diphosphate. ATP + (R)-5-Diphosphomevalonate <=> ADP + Orthophosphate + Isopentenyl diphosphate + CO2 (R01121, EC 4.1.1.33). Catalysed by diphosphomevalonate decarboxylase: LILAB_32975.
Step 7: Isopentenyl diphosphate <=> Dimethylallyl diphosphate (R01123, EC 5.3.3.2). Catalysed by isopentenyl-diphosphate Delta-isomerase: LILAB_32995.

Reaction sequence 19 (genes listed for only part of it)
Step 1: Ammonia <=> L-Glutamine. ATP + L-Glutamate + Ammonia <=> ADP + Orthophosphate + L-Glutamine (R00253, EC 6.3.1.2). Catalysed by glutamine synthetase: LILAB_04155, LILAB_35630.
Step 2: L-Glutamine <=> Carbamoyl phosphate. 2 ATP + L-Glutamine + HCO3- + H2O <=> 2 ADP + Orthophosphate + L-Glutamate + Carbamoyl phosphate (R00575, EC 6.3.5.5). Catalysed by carbamoyl-phosphate synthase large subunit: LILAB_24715; carbamoyl-phosphate synthase small subunit: LILAB_25535.
Step 3: Carbamoyl phosphate <=> L-Citrulline. Reaction R01398. No gene is listed for this step.
Step 4: L-Citrulline <=> N-(L-Arginino)succinate. ATP + L-Citrulline + L-Aspartate <=> AMP + Diphosphate + N-(L-Arginino)succinate (R01954, EC 6.3.4.5). Catalysed by argininosuccinate synthase: LILAB_33470.
Step 5: N-(L-Arginino)succinate <=> L-Arginine. N-(L-Arginino)succinate <=> Fumarate + L-Arginine (R01086, EC 4.3.2.1). Catalysed by argininosuccinate lyase: LILAB_33465.
Step 6: L-Arginine <=> CO2 + Ammonia. L-Arginine + 2 H2O <=> L-Ornithine + CO2 + 2 Ammonia (R13308, EC 3.5.3.27). Catalysed by arginine dihydrolase: LILAB_11965.

Reaction sequence 20 (genes listed for only part of it)
Step 1: L-Glutamate + L-Cysteine => gamma-L-Glutamyl-L-cysteine. ATP + L-Glutamate + L-Cysteine <=> ADP + Orthophosphate + gamma-L-Glutamyl-L-cysteine (R00894, EC 6.3.2.2). Catalysed by glutamate---cysteine ligase: LILAB_17220.
Step 2: New starting compound: L-Histidine => Hercynine. L-Histidine + 3 S-Adenosyl-L-methionine + H+ <=> Hercynine + 3 S-Adenosyl-L-homocysteine (R01169, EC 2.1.1.44). Catalysed by L-histidine Nalpha-methyltransferase: LILAB_08960.
Step 3: gamma-L-Glutamyl-L-cysteine + Hercynine => gamma-L-Glutamyl-S-(hercyn-2-yl)-L-cysteine S-oxide. Hercynine + gamma-L-Glutamyl-L-cysteine + Oxygen <=> gamma-L-Glutamyl-S-(hercyn-2-yl)-L-cysteine S-oxide + H2O (R11013, EC 1.14.99.50). Catalysed by gamma-glutamyl hercynylcysteine S-oxide synthase: LILAB_08965.
Step 4: gamma-L-Glutamyl-S-(hercyn-2-yl)-L-cysteine S-oxide => S-(Hercyn-2-yl)-L-cysteine S-oxide. Reaction R11021. No gene is listed for this step.
Step 5: S-(Hercyn-2-yl)-L-cysteine S-oxide => Ergothioneine. Reaction R11023. No gene is listed for this step.

Reaction sequence 21 (genes listed for only part of it)
Step 1: Lycopene <=> gamma-Carotene (R05341, EC 5.5.1.19). Catalysed by lycopene beta-cyclase: LILAB_04210.
Step 2: gamma-Carotene <=> beta-Carotene (R03824, EC 5.5.1.19). Catalysed by lycopene beta-cyclase: LILAB_04210.
Step 3: beta-Carotene <=> beta-Cryptoxanthin. Reaction R07558. No gene is listed for this step.
Step 4: beta-Cryptoxanthin <=> Zeaxanthin. Reaction R07559. No gene is listed for this step.

Further reactions
* OPC8-CoA <=> trans-2-Enoyl-OPC8-CoA. OPC8-CoA + FAD <=> trans-2-Enoyl-OPC8-CoA + FADH2 (R07888, EC 1.3.3.6). Catalysed by acyl-CoA oxidase: LILAB_14395.
* 3-Oxo-OPC8-CoA <=> OPC6-CoA. OPC6-CoA + Acetyl-CoA <=> CoA + 3-Oxo-OPC8-CoA (R07891, EC 2.3.1.16). Catalysed by acetyl-CoA acyltransferase: LILAB_33640, fadI.
* OPC6-CoA <=> trans-2-Enoyl-OPC6-CoA. OPC6-CoA + FAD <=> trans-2-Enoyl-OPC6-CoA + FADH2 (R07892, EC 1.3.3.6). Catalysed by acyl-CoA oxidase: LILAB_14395.
* 3-Oxo-OPC6-CoA <=> OPC4-CoA. OPC4-CoA + Acetyl-CoA <=> CoA + 3-Oxo-OPC6-CoA (R07895, EC 2.3.1.16). Catalysed by acetyl-CoA acyltransferase: LILAB_33640, fadI.
* OPC4-CoA <=> trans-2-Enoyl-OPC4-CoA. OPC4-CoA + FAD <=> trans-2-Enoyl-OPC4-CoA + FADH2 (R07896, EC 1.3.3.6). Catalysed by acyl-CoA oxidase: LILAB_14395.
* 3-Oxo-OPC4-CoA <=> (+)-7-Isojasmonic acid CoA. (+)-7-Isojasmonic acid CoA + Acetyl-CoA <=> CoA + 3-Oxo-OPC4-CoA (R07899, EC 2.3.1.16). Catalysed by acetyl-CoA acyltransferase: LILAB_33640, fadI.
* (S)-3-Hydroxy-3-methylglutaryl-CoA <=> (R)-Mevalonate. (R)-Mevalonate + CoA + 2 NAD+ <=> (S)-3-Hydroxy-3-methylglutaryl-CoA + 2 NADH + 2 H+ (R02081, EC 1.1.1.88). Catalysed by hydroxymethylglutaryl-CoA reductase: LILAB_32985.
* Pyruvate <=> (S)-2-Acetolactate. (S)-2-Acetolactate + CO2 <=> 2 Pyruvate (R00226, EC 2.2.1.6). Catalysed by acetolactate synthase I/II/III large subunit: LILAB_21980.
* 2-Oxobutanoate <=> (S)-2-Aceto-2-hydroxybutanoate. Pyruvate + 2-Oxobutanoate <=> (S)-2-Aceto-2-hydroxybutanoate + CO2 (R08648, EC 2.2.1.6). Catalysed by acetolactate synthase I/II/III large subunit: LILAB_21980.
* (S)-3-Methyl-2-oxopentanoic acid <=> L-Isoleucine. L-Isoleucine + 2-Oxoglutarate <=> (S)-3-Methyl-2-oxopentanoic acid + L-Glutamate (R02199, EC 2.6.1.42). Catalysed by branched-chain amino acid aminotransferase: LILAB_22680.
* L-Proline <=> L-Prolyl-[pcp]. L-Proline + Peptidyl-carrier protein + ATP <=> L-Prolyl-[pcp] + AMP + Diphosphate (R06746, EC 6.2.1.53). Catalysed by L-proline---[L-prolyl-carrier protein] ligase: LILAB_29675.
* L-Prolyl-[pcp] <=> Pyrrole-2-carbonyl-[pcp]. L-Prolyl-[pcp] + 2 Electron-transferring flavoprotein <=> Pyrrole-2-carbonyl-[pcp] + 2 Reduced electron-transferring flavoprotein (R06747, EC 1.3.8.14). Catalysed by L-prolyl-PCP dehydrogenase: LILAB_29670.
* 2-Methoxy-6-all-trans-polyprenyl-1,4-benzoquinol <=> 5-Methoxy-2-methyl-3-(all-trans-polyprenyl)benzene-1,4-diol. S-Adenosyl-L-methionine + 2-Methoxy-6-all-trans-polyprenyl-1,4-benzoquinol <=> S-Adenosyl-L-homocysteine + 5-Methoxy-2-methyl-3-(all-trans-polyprenyl)benzene-1,4-diol (R09737, EC 2.1.1.201). Catalysed by demethylmenaquinone methyltransferase / 2-methoxy-6-polyprenyl-1,4-benzoquinol methylase: LILAB_25595.
* D-Fructose 6-phosphate <=> D-Mannose 6-phosphate. D-Mannose 6-phosphate <=> D-Fructose 6-phosphate (R00772, EC 5.3.1.8). Catalysed by mannose-6-phosphate isomerase: LILAB_25490.
* D-Mannose 6-phosphate <=> D-Mannose 1-phosphate (R01818, EC 5.4.2.8). Catalysed by phosphomannomutase: LILAB_36060; phosphomannomutase / phosphoglucomutase: LILAB_14025.
* D-Mannose 1-phosphate <=> GDP-mannose. GTP + D-Mannose 1-phosphate <=> Diphosphate + GDP-mannose (R00885, EC 2.7.7.13). Catalysed by mannose-1-phosphate guanylyltransferase: LILAB_17975; mannose-1-phosphate guanylyltransferase: LILAB_14015.
* D-Glyceraldehyde 3-phosphate + Pyruvate <=> 1-Deoxy-D-xylulose 5-phosphate. Pyruvate + D-Glyceraldehyde 3-phosphate <=> 1-Deoxy-D-xylulose 5-phosphate + CO2 (R05636, EC 2.2.1.7). Catalysed by 1-deoxy-D-xylulose-5-phosphate synthase: LILAB_31155.
* Anthraniloyl-CoA <=> 2-Methylquinolin-4-ol. Anthraniloyl-CoA + 2 Malonyl-CoA <=> 2-Methylquinolin-4-ol + 3 CO2 + 3 CoA (R12049, EC 2.3.1.-). Catalysed by acyl carrier protein: LILAB_13330, acpP (LILAB_31795).
* Indoleglycerol phosphate <=> Indole. Indoleglycerol phosphate <=> Indole + D-Glyceraldehyde 3-phosphate (R02340, EC 4.2.1.20). Catalysed by tryptophan synthase alpha chain: LILAB_15940; tryptophan synthase beta chain: LILAB_15945.
* L-Methionine <=> S-Adenosyl-L-methionine. Orthophosphate + Diphosphate + S-Adenosyl-L-methionine <=> ATP + L-Methionine + H2O (R00177, EC 2.5.1.6). Catalysed by S-adenosylmethionine synthetase: LILAB_13895.
* L-4-Hydroxyphenylglycine + L-Arginine + L-Serine <=> Nocardicin G. 5 ATP + 3 L-4-Hydroxyphenylglycine + L-Arginine + L-Serine + H2O <=> 5 AMP + 5 Diphosphate + Nocardicin G + L-4-Hydroxyphenylglycyl-L-arginine (R10880). Catalysed by MbtH protein: LILAB_23315.
* Lycopene <=> 1-Hydroxy-1,2-dihydrolycopene. Lycopene + H2O <=> 1-Hydroxy-1,2-dihydrolycopene (R07519, EC 4.2.1.131). Catalysed by carotenoid 1,2-hydratase: LILAB_04220.
* Anhydrorhodovibrin <=> Rhodovibrin. Anhydrorhodovibrin + H2O <=> Rhodovibrin (R07522, EC 4.2.1.131). Catalysed by carotenoid 1,2-hydratase: LILAB_04220.
* gamma-Carotene <=> 1'-Hydroxy-gamma-carotene. gamma-Carotene + H2O <=> 1'-Hydroxy-gamma-carotene (R07516, EC 4.2.1.131). Catalysed by carotenoid 1,2-hydratase: LILAB_04220.
* beta-Carotene <=> Echinenone. beta-Carotene + 2 Reduced acceptor + 2 Oxygen <=> Echinenone + 2 Acceptor + 3 H2O (R05345, EC 1.14.99.63). Catalysed by beta-carotene/zeaxanthin 4-ketolase: LILAB_16045.
* Echinenone <=> Canthaxanthin. Echinenone + 2 Reduced acceptor + 2 Oxygen <=> Canthaxanthin + 2 Acceptor + 3 H2O (R07563, EC 1.14.99.63). Catalysed by beta-carotene/zeaxanthin 4-ketolase: LILAB_16045.
* Chorismate <=> Prephenate (R01715, EC 5.4.99.5). Catalysed by chorismate mutase / prephenate dehydratase: LILAB_23885.
* Prephenate <=> Phenylpyruvate. Prephenate <=> Phenylpyruvate + H2O + CO2 (R01373, EC 4.2.1.51). Catalysed by prephenate dehydratase: LILAB_23880; chorismate mutase / prephenate dehydratase: LILAB_23885.
* Phenylpyruvate <=> L-Phenylalanine. L-Phenylalanine + 2-Oxoglutarate <=> Phenylpyruvate + L-Glutamate (R00694, EC 2.6.1.1, 2.6.1.9). Catalysed by aspartate aminotransferase: LILAB_06190, LILAB_24705; histidinol-phosphate aminotransferase: LILAB_28305, LILAB_29280.
* L-Arogenate <=> L-Phenylalanine. L-Arogenate <=> L-Phenylalanine + H2O + CO2 (R00691, EC 4.2.1.51). Catalysed by prephenate dehydratase: LILAB_23880; chorismate mutase / prephenate dehydratase: LILAB_23885.
* trans,trans-Farnesyl diphosphate <=> di-trans,poly-cis-Undecaprenyl diphosphate. trans,trans-Farnesyl diphosphate + 8 Isopentenyl diphosphate <=> di-trans,poly-cis-Undecaprenyl diphosphate + 8 Diphosphate (R06447, EC 2.5.1.31). Catalysed by undecaprenyl diphosphate synthase: LILAB_20450.
* trans,trans-Farnesyl diphosphate <=> (1E,4S,5E,7R)-Germacra-1(10),5-dien-11-ol. trans,trans-Farnesyl diphosphate + H2O <=> (1E,4S,5E,7R)-Germacra-1(10),5-dien-11-ol + Diphosphate (R07647, EC 4.2.3.22). Catalysed by germacradienol/geosmin synthase: LILAB_15255.
* (1E,4S,5E,7R)-Germacra-1(10),5-dien-11-ol <=> Geosmin. (1E,4S,5E,7R)-Germacra-1(10),5-dien-11-ol + H2O <=> Geosmin + Acetone (R09487, EC 4.1.99.16). Catalysed by germacradienol/geosmin synthase: LILAB_15255.
* Acyl-carrier protein + Malonyl-CoA <=> Malonyl-[acyl-carrier protein]. Malonyl-CoA + Acyl-carrier protein <=> CoA + Malonyl-[acyl-carrier protein] (R01626, EC 2.3.1.39). Catalysed by [acyl-carrier-protein] S-malonyltransferase: LILAB_31805.
* Ultra-long-chain mono-unsaturated trans-2-enoyl-[acyl-carrier protein] <=> Ultra-long-chain mono-unsaturated acyl-[acyl-carrier protein]. Ultra-long-chain mono-unsaturated acyl-[acyl-carrier protein] + NAD+ <=> Ultra-long-chain mono-unsaturated trans-2-enoyl-[acyl-carrier protein] + NADH + H+ (R13269, EC 1.3.1.118). Catalysed by meromycolic acid enoyl-[acyl-carrier protein] reductase: LILAB_16130.
* Ultra-long-chain di-unsaturated trans-2-enoyl-[acyl-carrier protein] <=> Ultra-long-chain di-unsaturated acyl-[acyl-carrier protein]. Ultra-long-chain di-unsaturated acyl-[acyl-carrier protein] + NAD+ <=> Ultra-long-chain di-unsaturated trans-2-enoyl-[acyl-carrier protein] + NADH + H+ (R13273, EC 1.3.1.118). Catalysed by meromycolic acid enoyl-[acyl-carrier protein] reductase: LILAB_16130.
* Acetyl-CoA <=> Malonyl-CoA. ATP + Acetyl-CoA + HCO3- <=> ADP + Orthophosphate + Malonyl-CoA (R00742, EC 6.4.1.2). Catalysed by acetyl-CoA carboxylase, biotin carboxylase subunit: LILAB_03060, LILAB_35440, LILAB_36325; acetyl-CoA carboxylase carboxyl transferase subunit alpha: LILAB_28310; acetyl-CoA carboxylase carboxyl transferase subunit beta: LILAB_21220; acetyl-CoA carboxylase biotin carboxyl carrier protein: LILAB_35435, LILAB_36330.
* Acetaldehyde <=> Acetate. Acetaldehyde + NAD+ + H2O <=> Acetate + NADH + H+ (R00710, EC 1.2.1.3). Catalysed by aldehyde dehydrogenase (NAD+): LILAB_05690, LILAB_05695, LILAB_11495.
* Acetate <=> Acetyl-CoA. ATP + Acetate + CoA <=> AMP + Diphosphate + Acetyl-CoA (R00235, EC 6.2.1.1). Catalysed by acetyl-CoA synthetase: LILAB_20525.
* Propanoyl-CoA + Acetyl-CoA <=> 2-Methylacetoacetyl-CoA. Propanoyl-CoA + Acetyl-CoA <=> CoA + 2-Methylacetoacetyl-CoA (R00927, EC 2.3.1.16). Catalysed by acetyl-CoA acyltransferase: LILAB_33640, fadI.
* cis-beta-D-Glucosyl-2-hydroxycinnamate <=> cis-2-Hydroxycinnamate. cis-beta-D-Glucosyl-2-hydroxycinnamate + H2O <=> cis-2-Hydroxycinnamate + D-Glucose (R04998, EC 3.2.1.21). Catalysed by beta-glucosidase: LILAB_11075; beta-glucosidase: LILAB_13735, LILAB_14940.
* Acetaldehyde <=> Acetate. Acetaldehyde + NADP+ + H2O <=> Acetate + NADPH + H+ (R00711, EC 1.2.1.-). Catalysed by aldehyde dehydrogenase: LILAB_33100.
* Malonyl-CoA <=> Dodecanoyl-[acyl-carrier protein]. Malonyl-CoA + Acetyl-CoA <=> Dodecanoyl-[acyl-carrier protein] (R11671). Catalysed by 3-oxoacyl-[acyl-carrier protein] reductase: LILAB_04135, LILAB_07680, LILAB_10140, LILAB_29975, LILAB_31800; [acyl-carrier-protein] S-malonyltransferase: LILAB_31805.
* L-Aspartate <=> Oxaloacetate. L-Aspartate + 2-Oxoglutarate <=> Oxaloacetate + L-Glutamate (R00355, EC 2.6.1.1). Catalysed by aspartate aminotransferase: LILAB_06190, LILAB_24705.
* Pyruvate <=> Phosphoenolpyruvate. ATP + Pyruvate + H2O <=> AMP + Phosphoenolpyruvate + Orthophosphate (R00199, EC 2.7.9.2). Catalysed by pyruvate, water dikinase: LILAB_12465.
* Pyruvate <=> Phosphoenolpyruvate. ATP + Pyruvate <=> ADP + Phosphoenolpyruvate (R00200, EC 2.7.1.40). Catalysed by pyruvate kinase: LILAB_14960, LILAB_25545.
* Pyruvate <=> Acetyl-CoA. Pyruvate + CoA + NAD+ <=> Acetyl-CoA + CO2 + NADH + H+ (R00209, EC 1.2.1.104). Catalysed by pyruvate dehydrogenase E1 component subunit alpha: LILAB_21025; pyruvate dehydrogenase E1 component subunit beta: LILAB_21030; dihydrolipoyl dehydrogenase: LILAB_29235; pyruvate dehydrogenase E2 component (dihydrolipoyllysine-residue acetyltransferase): LILAB_21035, LILAB_29225.
* Oxaloacetate <=> Phosphoenolpyruvate. GTP + Oxaloacetate <=> GDP + Phosphoenolpyruvate + CO2 (R00431, EC 4.1.1.32). Catalysed by phosphoenolpyruvate carboxykinase (GTP): LILAB_02405.
* Oxaloacetate <=> Phosphoenolpyruvate. ITP + Oxaloacetate <=> IDP + Phosphoenolpyruvate + CO2 (R00726, EC 4.1.1.32). Catalysed by phosphoenolpyruvate carboxykinase (GTP): LILAB_02405.
* L-Tyrosine <=> 3-(4-Hydroxyphenyl)pyruvate. L-Tyrosine + 2-Oxoglutarate <=> 3-(4-Hydroxyphenyl)pyruvate + L-Glutamate (R00734, EC 2.6.1.1, 2.6.1.9). Catalysed by aspartate aminotransferase: LILAB_06190, LILAB_24705; histidinol-phosphate aminotransferase: LILAB_28305, LILAB_29280.
* all-trans-Neurosporene <=> Chloroxanthin. all-trans-Neurosporene + H2O <=> Chloroxanthin (R07532, EC 4.2.1.131). Catalysed by carotenoid 1,2-hydratase: LILAB_04220.
* Spheroidene <=> Hydroxyspheroidene. Spheroidene + H2O <=> Hydroxyspheroidene (R07536, EC 4.2.1.131). Catalysed by carotenoid 1,2-hydratase: LILAB_04220.
* Spheroidenone <=> Hydroxyspheroidenone. Spheroidenone + H2O <=> Hydroxyspheroidenone (R07539, EC 4.2.1.131). Catalysed by carotenoid 1,2-hydratase: LILAB_04220.
* Dimethylallyl diphosphate <=> tRNA containing 6-isopentenyladenosine. Dimethylallyl diphosphate + tRNA adenine <=> Diphosphate + tRNA containing 6-isopentenyladenosine (R01122, EC 2.5.1.75). Catalysed by tRNA dimethylallyltransferase: miaA (LILAB_26835).
* Isochorismate <=> (2S,3S)-2,3-Dihydro-2,3-dihydroxybenzoate. Isochorismate + H2O <=> (2S,3S)-2,3-Dihydro-2,3-dihydroxybenzoate + Pyruvate (R03037, EC 3.3.2.1). Catalysed by bifunctional isochorismate lyase / aryl carrier protein: LILAB_26310.
* (2S,3S)-2,3-Dihydro-2,3-dihydroxybenzoate <=> 2,3-Dihydroxybenzoate. (2S,3S)-2,3-Dihydro-2,3-dihydroxybenzoate + NAD+ <=> 2,3-Dihydroxybenzoate + NADH + H+ (R01505, EC 1.3.1.28). Catalysed by 2,3-dihydro-2,3-dihydroxybenzoate dehydrogenase: LILAB_26325.
* 2,3-Dihydroxybenzoate <=> Enterochelin. 6 ATP + 3 2,3-Dihydroxybenzoate + 3 L-Serine <=> Enterochelin + 6 AMP + 6 Diphosphate (R07644, EC 6.3.2.14). Catalysed by bifunctional isochorismate lyase / aryl carrier protein: LILAB_26310; 2,3-dihydroxybenzoate---[aryl-carrier protein] ligase: LILAB_26315.
* (S)-2-Acetolactate <=> (R)-Acetoin. (S)-2-Acetolactate <=> (R)-Acetoin + CO2 (R02948, EC 4.1.1.5). Catalysed by acetolactate decarboxylase: LILAB_15995.
* L-Valine <=> 3-Methyl-2-oxobutanoic acid. L-Valine + Pyruvate <=> 3-Methyl-2-oxobutanoic acid + L-Alanine (R01215, EC 2.6.1.66). Catalysed by alanine-synthesizing transaminase: LILAB_02420.
* L-Valine <=> 3-Methyl-2-oxobutanoic acid. L-Valine + H2O + NAD+ <=> 3-Methyl-2-oxobutanoic acid + Ammonia + NADH + H+ (R01434, EC 1.4.1.9). Catalysed by leucine dehydrogenase: LILAB_03265.
* L-Isoleucine <=> (S)-3-Methyl-2-oxopentanoic acid. L-Isoleucine + NAD+ + H2O <=> (S)-3-Methyl-2-oxopentanoic acid + Ammonia + NADH + H+ (R02196, EC 1.4.1.9). Catalysed by leucine dehydrogenase: LILAB_03265.
* 2-Oxoglutarate <=> Succinyl-CoA. 2-Oxoglutarate + CoA + NAD+ <=> Succinyl-CoA + CO2 + NADH + H+ (R08549, EC 1.2.1.105). Catalysed by 2-oxoglutarate dehydrogenase E1 component: LILAB_16125; dihydrolipoyl dehydrogenase: LILAB_29235; 2-oxoglutarate dehydrogenase E2 component (dihydrolipoamide succinyltransferase): LILAB_16110.
* L-Glutamate <=> 2-Oxoglutarate. 2 L-Glutamate + NADP+ <=> L-Glutamine + 2-Oxoglutarate + NADPH + H+ (R00114, EC 1.4.1.13). Catalysed by glutamate synthase (NADPH) large chain: LILAB_27815; glutamate synthase (NADPH) small chain: LILAB_27820.
* L-Glutamate <=> L-Glutamyl 5-phosphate. ATP + L-Glutamate <=> ADP + L-Glutamyl 5-phosphate (R00239, EC 2.7.2.11). Catalysed by glutamate 5-kinase: LILAB_02010.
* N-Acetyl-L-glutamate <=> N-Acetyl-L-glutamate 5-phosphate. ATP + N-Acetyl-L-glutamate <=> ADP + N-Acetyl-L-glutamate 5-phosphate (R02649, EC 2.7.2.8). Catalysed by acetylglutamate kinase: LILAB_33455.
* Links L-2,4-Diaminobutanoate and 1,3-Diaminopropane. L-2,4-Diaminobutanoate <=> 1,3-Diaminopropane + CO2 (R07650, EC 4.1.1.86). Catalysed by L-2,4-diaminobutyrate decarboxylase: LILAB_12540.
* Uroporphyrinogen I <=> Coproporphyrinogen I. Uroporphyrinogen I <=> Coproporphyrinogen I + 4 CO2 (R04972, EC 4.1.1.37). Catalysed by uroporphyrinogen decarboxylase: LILAB_34695.
* Coproporphyrinogen III <=> Coproporphyrin III. Coproporphyrinogen III + 3 Oxygen <=> Coproporphyrin III + 3 Hydrogen peroxide (R04178, EC 1.3.3.15). Catalysed by protoporphyrinogen/coproporphyrinogen III oxidase: LILAB_02315.
* Heme <=> Heme O. Heme + H2O + trans,trans-Farnesyl diphosphate <=> Heme O + Diphosphate (R07411, EC 2.5.1.141). Catalysed by heme o synthase: LILAB_34425.
* Heme O <=> Heme A. Heme O + H2O + 2 Acceptor <=> Heme A + 2 Reduced acceptor (R07412, EC 1.17.99.9). Catalysed by heme a synthase: LILAB_05840.
* Heme <=> Biliverdin. Heme + 6 Reduced ferredoxin + 3 Oxygen + 6 H+ <=> Biliverdin + Fe2+ + CO + 6 Oxidized ferredoxin + 3 H2O (R11579, EC 1.14.15.20). Catalysed by heme oxygenase (biliverdin-producing, ferredoxin): LILAB_35855.
* 3-Phospho-D-glycerate <=> 3-Phospho-D-glyceroyl phosphate. ATP + 3-Phospho-D-glycerate <=> ADP + 3-Phospho-D-glyceroyl phosphate (R01512, EC 2.7.2.3). Catalysed by phosphoglycerate kinase: pgk (LILAB_21785).
* 3-Phospho-D-glycerate <=> 3-Phosphonooxypyruvate. 3-Phospho-D-glycerate + NAD+ <=> 3-Phosphonooxypyruvate + NADH + H+ (R01513, EC 1.1.1.95). Catalysed by D-3-phosphoglycerate dehydrogenase / 2-oxoglutarate reductase: LILAB_14695.
* L-Serine <=> Pyruvate. L-Serine <=> Pyruvate + Ammonia (R00220, EC 4.3.1.17, 4.3.1.19). Catalysed by L-serine dehydratase: LILAB_15510; threonine dehydratase: LILAB_16920.
* L-Serine <=> O-Phospho-L-serine. O-Phospho-L-serine + H2O <=> L-Serine + Orthophosphate (R00582, EC 3.1.3.3). Catalysed by phosphoserine phosphatase: LILAB_03190.
* O-Phospho-L-serine <=> 3-Phosphonooxypyruvate. O-Phospho-L-serine + 2-Oxoglutarate <=> 3-Phosphonooxypyruvate + L-Glutamate (R04173, EC 2.6.1.52). Catalysed by phosphoserine aminotransferase: LILAB_32660.
* L-Serine <=> L-Cysteine. L-Serine + Hydrogen sulfide <=> L-Cysteine + H2O (R00891, EC 4.2.1.22). Catalysed by cystathionine beta-synthase: LILAB_17965.
* L-Serine <=> L-Cystathionine. L-Serine + L-Homocysteine <=> L-Cystathionine + H2O (R01290, EC 4.2.1.22). Catalysed by cystathionine beta-synthase: LILAB_17965.
* L-Cystathionine <=> L-Cysteine. L-Cystathionine + H2O <=> L-Cysteine + Ammonia + 2-Oxobutanoate (R01001, EC 4.4.1.1). Catalysed by cystathionine gamma-lyase: LILAB_17940.
* L-Cystathionine <=> L-Homocysteine. L-Cystathionine + H2O <=> L-Homocysteine + Ammonia + Pyruvate (R01286, EC 4.4.1.13). Catalysed by cysteine-S-conjugate beta-lyase: LILAB_03845.
* L-Homocysteine <=> L-Methionine. 5-Methyltetrahydrofolate + L-Homocysteine <=> Tetrahydrofolate + L-Methionine (R00946, EC 2.1.1.13). Catalysed by 5-methyltetrahydrofolate--homocysteine methyltransferase: LILAB_17655.
* 2-Oxo-5-methylthiopentanoic acid <=> Homomethionine. 2-Oxo-5-methylthiopentanoic acid + L-Amino acid <=> Homomethionine + 2-Oxo acid (R08622, EC 2.6.1.-). Catalysed by branched-chain amino acid aminotransferase: LILAB_22680.
* D-Glycerate <=> 2-Phospho-D-glycerate. D-Glycerate + ATP <=> 2-Phospho-D-glycerate + ADP (R08572, EC 2.7.1.165). Catalysed by glycerate 2-kinase: LILAB_35325.
* 2-Phospho-D-glycerate <=> Phosphoenolpyruvate. 2-Phospho-D-glycerate <=> Phosphoenolpyruvate + H2O (R00658, EC 4.2.1.11). Catalysed by enolase 1/2/3: eno (LILAB_30390).
* 2-Phospho-D-glycerate <=> 3-Phospho-D-glycerate (R01518, EC 5.4.2.11, 5.4.2.12). Catalysed by 2,3-bisphosphoglycerate-dependent phosphoglycerate mutase: LILAB_35140; 2,3-bisphosphoglycerate-independent phosphoglycerate mutase: LILAB_02545, LILAB_21160; 2,3-bisphosphoglycerate-dependent phosphoglycerate mutase: LILAB_20535.
* Ammonia <=> L-Glutamine. L-Glutamine + H2O <=> L-Glutamate + Ammonia (R00256, EC 6.3.5.5). Catalysed by carbamoyl-phosphate synthase large subunit: LILAB_24715; carbamoyl-phosphate synthase small subunit: LILAB_25535.
* L-Proline <=> (S)-1-Pyrroline-5-carboxylate. L-Proline + Quinone <=> (S)-1-Pyrroline-5-carboxylate + Hydroquinone (R01253, EC 1.5.5.2). Catalysed by proline dehydrogenase: LILAB_09325.
* ATP + Glycerol <=> ADP + sn-Glycerol 3-phosphate (R00847, EC 2.7.1.30). Catalysed by glycerol kinase: LILAB_12610.
* Links D-Glyceraldehyde and D-Glycerate. D-Glyceraldehyde + NAD+ + H2O <=> D-Glycerate + NADH + H+ (R01752, EC 1.2.1.3). Catalysed by aldehyde dehydrogenase (NAD+): LILAB_05690, LILAB_05695, LILAB_11495.
* Links Triacylglycerol and 1,2-Diacyl-sn-glycerol. Triacylglycerol + H2O <=> 1,2-Diacyl-sn-glycerol + Fatty acid (R02250, EC 3.1.1.3). Catalysed by triacylglycerol lipase: LILAB_16295, LILAB_23400, LILAB_24910, LILAB_35110.
* CDP-diacylglycerol <=> Phosphatidylserine. CDP-diacylglycerol + L-Serine <=> CMP + Phosphatidylserine (R01800, EC 2.7.8.8). Catalysed by CDP-diacylglycerol---serine O-phosphatidyltransferase: LILAB_01550, LILAB_22290.
* Phosphatidylserine <=> Phosphatidylethanolamine. Phosphatidylserine <=> Phosphatidylethanolamine + CO2 (R02055, EC 4.1.1.65). Catalysed by phosphatidylserine decarboxylase: LILAB_26795.
* Phosphatidylethanolamine <=> Phosphatidate. Phosphatidylethanolamine + H2O <=> Ethanolamine + Phosphatidate (R02051, EC 3.1.4.4). Catalysed by phospholipase D1/2: LILAB_12705.
* Phosphatidate <=> CDP-diacylglycerol. CTP + Phosphatidate <=> Diphosphate + CDP-diacylglycerol (R01799, EC 2.7.7.41). Catalysed by phosphatidate cytidylyltransferase: LILAB_20455.
* Phosphatidylcholine <=> Phosphatidate. Phosphatidylcholine + H2O <=> Phosphatidate + Choline (R01310, EC 3.1.4.4). Catalysed by phospholipase D1/2: LILAB_12705.
* Phosphatidate <=> 1-Acyl-sn-glycerol 3-phosphate. Phosphatidate + CoA <=> 1-Acyl-sn-glycerol 3-phosphate + Acyl-CoA (R02241, EC 2.3.1.51). Catalysed by 1-acyl-sn-glycerol-3-phosphate acyltransferase: LILAB_03900, LILAB_07990, LILAB_16215, LILAB_24435, LILAB_27945, LILAB_35365.
* 1,2-Diacyl-sn-glycerol <=> Phosphatidate. ATP + 1,2-Diacyl-sn-glycerol <=> ADP + Phosphatidate (R02240, EC 2.7.1.107). Catalysed by diacylglycerol kinase (ATP): LILAB_21770.
* Links Triacylglycerol and 1,2-Diacyl-sn-glycerol. Triacylglycerol + CoA <=> 1,2-Diacyl-sn-glycerol + Acyl-CoA (R02251, EC 2.3.1.20). Catalysed by wax synthase / diacylglycerol O-acyltransferase: LILAB_02990.
* ADP <=> ATP. ATP + NDP <=> ADP + Nucleoside triphosphate (R00331, EC 2.7.4.6). Catalysed by nucleoside-diphosphate kinase: ndk (LILAB_25700).
* L-Ornithine <=> L-Glutamate 5-semialdehyde. L-Ornithine + 2-Oxoglutarate <=> L-Glutamate 5-semialdehyde + L-Glutamate (R00667, EC 2.6.1.13). Catalysed by ornithine--oxo-acid transaminase: LILAB_09525.
* S-Adenosylmethioninamine + Putrescine <=> Spermidine. S-Adenosylmethioninamine + Putrescine <=> 5'-Methylthioadenosine + Spermidine (R01920, EC 2.5.1.16). Catalysed by spermidine synthase: LILAB_02690, LILAB_15280, LILAB_33580, LILAB_34910.
* sn-Glycerol 3-phosphate <=> Glycerone phosphate. sn-Glycerol 3-phosphate + NAD+ <=> Glycerone phosphate + NADH + H+ (R00842, EC 1.1.1.94). Catalysed by glycerol-3-phosphate dehydrogenase (NAD(P)+): gpsA (LILAB_02030).
* sn-Glycerol 3-phosphate <=> Glycerone phosphate. sn-Glycerol 3-phosphate + NADP+ <=> Glycerone phosphate + NADPH + H+ (R00844, EC 1.1.1.94). Catalysed by glycerol-3-phosphate dehydrogenase (NAD(P)+): gpsA.
* sn-Glycerol 3-phosphate <=> Glycerone phosphate. sn-Glycerol 3-phosphate + FAD <=> Glycerone phosphate + FADH2 (R00848, EC 1.1.5.3). Catalysed by glycerol-3-phosphate dehydrogenase: LILAB_09765.
* sn-Glycerol 3-phosphate <=> 1-Acyl-sn-glycerol 3-phosphate. sn-Glycerol 3-phosphate + Acyl-CoA <=> 1-Acyl-sn-glycerol 3-phosphate + CoA (R00851, EC 2.3.1.15). Catalysed by glycerol-3-phosphate O-acyltransferase: LILAB_24225; glycerol-3-phosphate O-acyltransferase / dihydroxyacetone phosphate acyltransferase: LILAB_36295.

The pathway described above: Biosynthesis of secondary metabolites - Corallococcus macrosporus HW-1
KEGG pathway mfu01110
